One subsystem of Path2Models BMID000000142708, a genome-scale metabolic model of Oligotropha carboxidovorans (strain ATCC 49405 / DSM 1227 / OM5): 6 reactions and 7 genes.
The model assigns no subsystems; reactions are grouped by the KEGG pathway of their KEGG reaction, so a group may be only a fragment of its pathway. Arrows are two-way because the pipeline did not curate directions.

- H2O + 3-Chloro-2-methyldienelactone <=> H(+) + 3-chloro-2-methyl-maleylacetate in the intracellular. dienelactone hydrolase (EC 3.1.1.45), encoded by OCA5_c10360 or OCA5_c10960.
- H2O + 2-chloro-5-methyl-dienelactone <=> H(+) + 2-chloro-5-methyl-maleylacetate in the intracellular. dienelactone hydrolase (EC 3.1.1.-, 3.1.1.45), encoded by OCA5_c10360 or OCA5_c10960.
- H2O + 3-phenylphenol + NADP(+) <=> H(+) + dioxygen + NADPH + toluene in the intracellular. Toluene,NADPH:oxogen oxidoreductase (3-hydroxylating) (EC 1.14.13.-), encoded by OCA5_c12870 or OCA5_c08230.
- reduced ferredoxin + dioxygen + toluene <=> oxidized ferredoxin + H2O + benzyl alcohol in the intracellular. toluene, ferredoxin:oxygen oxidoreductase (EC 1.14.13.-, 1.14.15.-), encoded by OCA5_c12870.
- toluene <=> 4-methylphenol in the intracellular. R05666, encoded by OCA5_c12870.
- H2O + (E)-2-benzylidenesuccinyl-CoA(5-) <=> 2-carboxymethyl-3-hydroxyphenylpropionyl-CoA in the intracellular. R05599 (EC 4.2.1.-), encoded by MetaCyc_GJPZ_1189_MONOMER or MetaCyc_GJPZ_1295_MONOMER or MetaCyc_GJPZ_1371_MONOMER.

Subsystem: Toluene degradation